Cardiolipin Biosynthesis CL(13:0/18:0/18:2(9Z,11Z)/22:0) (SMP0195463)

Organism: Homo sapiens
Category: Metabolite Pathway / Metabolic

Description:
Cardiolipin (CL) is an important component of the inner mitochondrial membrane where it constitutes about 20% of the total lipid composition. It is essential for the optimal function of numerous enzymes that are involved in mitochondrial energy metabolism (Wikipedia). Cardiolipin biosynthesis occurs mainly in the mitochondria, but there also exists an alternative synthesis route for CDP-diacylglycerol that takes place in the endoplasmic reticulum. This second route may supplement this pathway. All membrane-localized enzymes are coloured dark green in the image. First, dihydroxyacetone phosphate (or glycerone phosphate) from glycolysis is used by the cytosolic enzyme glycerol-3-phosphate dehydrogenase [NAD(+)] to synthesize sn-glycerol 3-phosphate. Second, the mitochondrial outer membrane enzyme glycerol-3-phosphate acyltransferase esterifies an acyl-group to the sn-1 position of sn-glycerol 3-phosphate to form 1-acyl-sn-glycerol 3-phosphate (lysophosphatidic acid or LPA). Third, the enzyme 1-acyl-sn-glycerol-3-phosphate acyltransferase converts LPA into phosphatidic acid (PA or 1,2-diacyl-sn-glycerol 3-phosphate) by esterifying an acyl-group to the sn-2 position of the glycerol backbone. PA is then transferred to the inner mitochondrial membrane to continue cardiolipin synthesis. Fourth, magnesium-dependent phosphatidate cytidylyltransferase catalyzes the conversion of PA into CDP-diacylglycerol. Fifth, CDP-diacylglycerol--glycerol-3-phosphate 3-phosphatidyltransferase synthesizes phosphatidylglycerophosphate (PGP). Sixth, phosphatidylglycerophosphatase and protein-tyrosine phosphatase dephosphorylates PGP to form phosphatidylglycerol (PG). Last, cardiolipin synthase catalyzes the synthesis of cardiolipin by transferring a phosphatidyl group from a second CDP-diacylglycerol to PG. It requires a divalent metal cation cofactor.

References:
PMID 16678169, PMID 21173190, PMID 22409430, PMID 18238778, PMID 16460752, PMID 24549054, PMID 7772607, PMID 14702039, PMID 17974005